411473.3 (emmamglass/ProbioticsAndWomensHealth): Propanoate metabolism
Organism: Ruminococcus callidus ATCC 27760
8 reactions and 8 genes.
The model file names no subsystems; reactions are grouped by the subsystem or pathway that their identifiers have in BiGG, VMH, KEGG or MetaCyc, so a group may be only a fragment of its pathway.
The model names genes by KEGG entries, such as rch:RUM_13160. These are probably homologs, not this organism's own genes.

- Propionate + ATP -> Propionyladenylate + PPi in the cytosol. ATP:propanoate adenyltransferase (EC 6.2.1.1, 6.2.1.17), encoded by rch:RUM_13160.
- CoA + Propionyladenylate <-> AMP + H+ + Propionyl-CoA in the cytosol. Propionyladenylate:Coa Propionyltransferase (EC 6.2.1.1, 6.2.1.17), encoded by rch:RUM_13160.
- Phosphate + Propionyl-CoA <-> Propionyl phosphate + CoA in the cytosol. PTAALT-RXN (EC 2.3.1.-, 2.3.1.222, 2.3.1.8), encoded by rus:RBI_I00814.
- ATP + Propionate <-> ADP + Propionyl phosphate in the cytosol. ATP:propanoate phosphotransferase (EC 2.7.2.1, 2.7.2.15), encoded by rch:RUM_02070.
- CoA + 2-Oxobutyrate <-> Formate + Propionyl-CoA in the cytosol. 2-Oxobutanoate formate lyase (EC 2.3.1.-, 2.3.1.54), encoded by mbf:BHV42_08610 or rus:RBI_II00011.
- 1,2-Propanediol + NAD <-> NADH + H+ + L-Lactaldehyde in the cytosol. Propane-1,2-diol:NAD+ oxidoreductase (EC 1.1.1.77), encoded by bpb:bpr_I2065.
- 2-Hydroxybutyrate + NAD <-> NADH + H+ + 2-Oxobutyrate in the cytosol. 2-Hydroxybutyrate:NAD+ oxidoreductase (EC 1.1.1.27), encoded by clt:CM240_1552.
- Glycerone-phosphate -> 2-Oxopropanal + Phosphate in the cytosol. Glycerone-Phosphate Phosphate-Lyase (Methylglyoxal-Forming) (EC 4.2.3.3), encoded by rch:RUM_06130.

Genes: rch:RUM_13160, bpb:bpr_I2065, rus:RBI_I00814, rch:RUM_02070, clt:CM240_1552, rch:RUM_06130, mbf:BHV42_08610, rus:RBI_II00011